One subsystem of AGORA2 Escherichia coli KTE10, a genome-scale metabolic model of Escherichia coli KTE10, version 2.01: 4 reactions and 4 genes.

1. NADH:hydroxylamine oxidoreductase
   H2O + NAD+ + Ammonium <-> 2 H+ + Hydroxylamine + NADH  (cytosol)
   Genes: WP_000458809.1 or WCM_RS09580

2. nitric oxide dioxygenase, EC 1.14.12.17
   NADH + 2 Nitric oxide + 2 O2 -> H+ + NAD+ + 2 Nitrate  (cytosol)
   Genes: 1169330.3.4809_88.peg

3. nitric oxide dioxygenase, EC 1.14.12.17
   NADPH + 2 Nitric oxide + 2 O2 -> H+ + NADP+ + 2 Nitrate  (cytosol)
   Genes: 1169330.3.4809_88.peg

4. Ureidoglycolate hydrolase, EC 3.5.3.19
   H2O + 2 H+ + (-)-Ureidoglycolate -> CO2 + glyoxylate + 2 Ammonium  (cytosol)
   Genes: WCM_RS11825

Subsystem: Nitrogen metabolism